Methionine Metabolism in an organism or community that the file does not name
Subsystem of bg11-EX_photon_e:478.046-treatment_3h_34.5Context_Model (extrevaro/e-merlin), a genome-scale metabolic model of an organism or community that the file does not name. It holds 5 reactions and 3 genes.
The model file names no subsystems; reactions are grouped by the subsystem or pathway that their identifiers have in BiGG, VMH, KEGG or MetaCyc, so a group may be only a fragment of its pathway.

1. Adenosylhomocysteinase (AHCi), EC 3.3.1.1
   H2O + S-Adenosyl-L-homocysteine -> Adenosine + L-Homocysteine  (cytosol)
   Genes: SGL_RS09665

2. Methionine synthase (METS), EC 2.1.1.13
   L-Homocysteine + 5-Methyltetrahydrofolate -> H+ + L-Methionine + 5,6,7,8-Tetrahydrofolate  (cytosol)
   Genes: SGL_RS14710

3. Methionine adenosyltransferase (METAT), EC 2.5.1.6
   H2O + ATP C10H12N5O13P3 + L-Methionine -> Diphosphate + Phosphate + S-Adenosyl-L-methionine  (cytosol)
   Genes: SGL_RS03470

4. Homoserine O trans acetylase (HSERTA), EC 2.3.1.31
   Acetyl-CoA + L-Homoserine -> CoA + O Acetyl L homoserine C6H11NO4  (cytosol)

5. O acetylhomoserine  thiol  lyase (AHSERL2), EC 2.5.1.49
   Hydrogen sulfide + O Acetyl L homoserine C6H11NO4 -> H+ + Acetate + L-Homocysteine  (cytosol)

Genes: SGL_RS09665, SGL_RS03470, SGL_RS14710